L-ascorbate biosynthesis I (L-galactose pathway) in Phytophthora infestans
Subsystem of phaeogem Phytophthora infestans, a genome-scale metabolic model of Phytophthora infestans. It holds 4 reactions and 6 genes.

1. GLDHase (GALACTONOLACTONE-DEHYDROGENASE-RXN)
   L-galactono-1,4-lactone + 2 an oxidized c-type cytochrome -> L-ascorbate + 2 a reduced c-type cytochrome + 3 H+  (cytosol)
   Genes: (PITG_05465T0) or (PITG_00257T0)

2. GDP-mannose 3,5-epimerase (RXN-7772)
   GDP-α-D-mannose -> GDP-β-L-galactose  (cytosol)
   Genes: PITG_14642T0

3. GDP-L-galactose phosphorylase (RXNQT-4141)
   GDP-β-L-galactose + phosphate -> H+ + GDP + β-L-galactose 1-phosphate  (cytosol)
   Genes: PITG_02903T0

4. RXNQT-4142
   β-L-galactose 1-phosphate + H2O -> L-galactopyranose + phosphate  (cytosol)
   Genes: (PITG_21668T0) or (PITG_07933T0)

Genes: PITG_05465T0, PITG_00257T0, PITG_14642T0, PITG_02903T0, PITG_21668T0, PITG_07933T0